Path2Models BMID000000141404: Carbon fixation in photosynthetic organisms
Organism: Helicobacter pylori (strain B8)
14 reactions and 19 genes.
The model assigns no subsystems; reactions are grouped by the KEGG pathway of their KEGG reaction, so a group may be only a fragment of its pathway. Arrows are two-way because the pipeline did not curate directions.

reaction | equation | compartment | EC | gene rule | PMID
MNXR2184_i: D-fructose-1,6-bisphosphate D-glyceraldehyde-3-phosphate-lyase (glycerone-phosphate-forming) | D-fructofuranose 1,6-bisphosphate(4-) <=> D-glyceraldehyde 3-phosphate + glycerone phosphate | intracellular | 4.1.2.13 | HPB8_1390 or MetaCyc_GJAE_1414_MONOMER | -
MNXR2549_i: D-glyceraldehyde-3-phosphate:NAD+ oxidoreductase (phosphorylating) | H(+) + NADH(2-) + 3-phosphonato-D-glyceroyl phosphate(4-) <=> D-glyceraldehyde 3-phosphate + NAD(+) + phosphate | intracellular | 1.2.1.12, 1.2.1.13, 1.2.1.59 | HPB8_133 or HPB8_628 or MetaCyc_GJAE_131_MONOMER or MetaCyc_GJAE_648_MONOMER | -
MNXR5115_i: D-glyceraldehyde-3-phosphate aldose-ketose-isomerase | glycerone phosphate <=> D-glyceraldehyde 3-phosphate | intracellular | 5.3.1.1 | HPB8_1373 or MetaCyc_GJAE_1397_MONOMER | -
MNXR56324_i: Sedoheptulose-7-phosphate:D-glyceraldehyde-3-phosphate glycolaldehyde transferase | sedoheptulose 7-phosphate(2-) + D-glyceraldehyde 3-phosphate <=> D-xylulose 5-phosphate(2-) + D-ribose 5-phosphate | intracellular | 2.2.1.1 | HPB8_1207 or MetaCyc_GJAE_1228_MONOMER | -
MNXR55894_i: D-ribose-5-phosphate aldose-ketose-isomerase | D-ribulose 5-phosphate(2-) <=> D-ribose 5-phosphate | intracellular | 5.3.1.20, 5.3.1.6 | HPB8_770 or MetaCyc_GJAE_791_MONOMER | -
MNXR35646_i: D-Fructose 6-phosphate:D-glyceraldehyde-3-phosphate glycolaldehyde transferase | D-xylulose 5-phosphate(2-) + D-erythrose 4-phosphate(2-) <=> D-glyceraldehyde 3-phosphate + beta-D-fructofuranose 6-phosphate(2-) | intracellular | 2.2.1.1 | HPB8_1207 or MetaCyc_GJAE_1228_MONOMER | -
MNXR2550_i: D-glyceraldehyde-3-phosphate:NADP+ oxidoreductase (phosphorylating) | H(+) + 3-phosphonato-D-glyceroyl phosphate(4-) + NADPH <=> NADP(+) + D-glyceraldehyde 3-phosphate + phosphate | intracellular | 1.2.1.13, 1.2.1.59 | HPB8_133 or HPB8_628 | -
MNXR39683_i: D-Fructose-1,6-bisphosphate 1-phosphohydrolase | H2O + D-fructofuranose 1,6-bisphosphate(4-) <=> beta-D-fructofuranose 6-phosphate(2-) + phosphate | intracellular | 3.1.3.11 | HPB8_1688 or MetaCyc_GJAE_1721_MONOMER | -
MNXR4653_i: D-Ribulose-5-phosphate 3-epimerase | D-xylulose 5-phosphate(2-) <=> D-ribulose 5-phosphate(2-) | intracellular | 5.1.3.1 | - | -
MNXR3464_i: (S)-malate:NAD+ oxidoreductase | H(+) + NADH(2-) + oxaloacetate <=> NAD(+) + (S)-malate | intracellular | 1.1.1.299, 1.1.1.37, 1.1.1.38 | - | -
MNXR2186_i: Sedoheptulose 1,7-bisphosphate D-glyceraldehyde-3-phosphate-lyase | D-erythrose 4-phosphate(2-) + glycerone phosphate <=> sedoheptulose 1,7-bisphosphate(4-) | intracellular | 4.1.2.-, 4.1.2.13 | HPB8_1390 | -
MNXR4189_i: ATP:3-phospho-D-glycerate 1-phosphotransferase | 3-phosphonato-D-glyceroyl phosphate(4-) + ADP <=> 3-phospho-D-glycerate + ATP | intracellular | 2.7.2.3 | HPB8_134 or MetaCyc_GJAE_132_MONOMER | -
MNXR32641_i: L-Aspartate:2-oxoglutarate aminotransferase | oxaloacetate + L-glutamate <=> 2-oxoglutarate + L-aspartate(1-) | intracellular | 2.6.1.1 | HPB8_876 or MetaCyc_GJAE_897_MONOMER | -
MNXR32635_i: L-Alanine:2-oxoglutarate aminotransferase | pyruvate + L-glutamate <=> 2-oxoglutarate + L-alanine zwitterion | intracellular | 2.6.1.2 | HPB8_1700 or HPB8_876 | -

Genes: HPB8_1390, MetaCyc_GJAE_1414_MONOMER, HPB8_133, HPB8_628, MetaCyc_GJAE_131_MONOMER, MetaCyc_GJAE_648_MONOMER, HPB8_1373, MetaCyc_GJAE_1397_MONOMER, HPB8_1688, MetaCyc_GJAE_1721_MONOMER, HPB8_134, MetaCyc_GJAE_132_MONOMER, HPB8_1207, MetaCyc_GJAE_1228_MONOMER, HPB8_770, MetaCyc_GJAE_791_MONOMER, HPB8_876, MetaCyc_GJAE_897_MONOMER, HPB8_1700